One subsystem of AGORA 1.03 Eubacterium limosum KIST612, a genome-scale metabolic model of Eubacterium limosum KIST612: 21 reactions and 19 genes.

1. S-adenosylhomocysteine nucleosidase reversible, EC 3.2.2.9
   S-Adenosyl-L-homocysteine + H2O ⇌ Adenine + S-Ribosyl-L-homocysteine  (cytosol)
   Genes: g.3647.peg.3348 and g.3647.peg.3348

2. S-ribosylhomocysteine cleavage enzyme, EC 4.4.1.21
   S-Ribosyl-L-homocysteine → 4,5-dihydroxy-2,3-pentanedione + L-homocysteine  (cytosol)
   Genes: g.3647.peg.2249

3. O-Acetyl-L-homoserine acetate-lyase
   O-Acetyl-L-homoserine + Reduced thioredoxin + thiosulfate(2-) ⇌ acetate + H+ + L-homocysteine + Sulfite + Oxidized thioredoxin  (cytosol)
   Genes: 903814.3.peg.121

4. cysteine synthase (Thiosulfate)
   O-Acetyl-L-serine + Reduced thioredoxin + thiosulfate(2-) ⇌ acetate + L-cysteine + H+ + Sulfite + Oxidized thioredoxin  (cytosol)
   Genes: 903814.3.peg.120 or 903814.3.peg.3367 or 903814.3.peg.658

5. Cysteine Desulfhydrase, EC 4.4.1.1, 4.4.1.28, 4.4.1.8
   L-cysteine + H2O → Hydrogen sulfide + Ammonium + pyruvate  (cytosol)
   Genes: g.3647.peg.2455

6. O-acetylhomoserine (thiol)-lyase, EC 2.5.1.49
   O-Acetyl-L-homoserine + Hydrogen sulfide → acetate + H+ + L-homocysteine  (cytosol)
   Genes: 903814.3.peg.121

7. Cystathionine Beta-Synthase, EC 4.2.1.22
   L-homocysteine + L-serine → L-cystathionine + H2O  (cytosol)

8. Cystathionine G-Lyase, EC 4.4.1.1
   L-cystathionine + H2O → 2-Oxobutanoate + L-cysteine + Ammonium  (cytosol)

9. O-succinylhomoserine lyase (elimination), reversible, EC 2.5.1.48, 4.2.99.9, 4.3.1
   H2O + O-Succinyl-L-homoserine ⇌ 2-Oxobutanoate + H+ + Ammonium + Succinate  (cytosol)
   Genes: g.3647.peg.2105

10. O-succinylhomoserine lyase reversible
   L-cysteine + O-Succinyl-L-homoserine ⇌ L-cystathionine + H+ + Succinate  (cytosol)
   Genes: 903814.3.peg.3368

11. cystathionine b-lyase, EC 4.4.1.8
   L-cystathionine + H2O → L-homocysteine + Ammonium + pyruvate  (cytosol)
   Genes: 903814.3.peg.3369

12. Methionine Synthase, EC 2.1.1.13
   5-Methyltetrahydrofolate + L-homocysteine → H+ + L-methionine + 5,6,7,8-Tetrahydrofolate  (cytosol)
   Genes: 903814.3.peg.3373

13. Methionine Adenosyltransferase, EC 2.5.1.6
   ATP + H2O + L-methionine → S-Adenosyl-L-methionine + phosphate + Diphosphate  (cytosol)
   Genes: g.3647.peg.2889

14. O-Acetyl-L-homoserine succinate-lyase (adding cysteine), EC 2.5.1.48
   O-Acetyl-L-homoserine + L-cysteine → acetate + L-cystathionine + H+  (cytosol)
   Genes: 903814.3.peg.3368

15. cysteine synthase, EC 2.5.1.47, 2.5.1.65
   O-Acetyl-L-serine + Hydrogen sulfide → acetate + L-cysteine + H+  (cytosol)
   Genes: 903814.3.peg.120 or 903814.3.peg.3367 or 903814.3.peg.658

16. O-succinylhomoserine lyase (H2S), irreversible, EC 2.5.1.-, 2.5.1.48
   Hydrogen sulfide + O-Succinyl-L-homoserine → H+ + L-homocysteine + Succinate  (cytosol)
   Genes: 903814.3.peg.3368

17. homoserine O-trans-acetylase, EC 2.3.1.31
   Acetyl-CoA + L-homoserine ⇌ O-Acetyl-L-homoserine + CoA  (cytosol)
   Genes: g.3647.peg.1895

18. homoserine O-succinyltransferase, EC 2.3.1.46
   L-homoserine + Succinyl-CoA → CoA + O-Succinyl-L-homoserine  (cytosol)
   Genes: 903814.3.peg.119

19. 3-Mercaptopyruvate Sulfurtransferase, EC 2.8.1.2
   hydrogen cyanide + 3-mercaptopyruvate → H+ + pyruvate + thiocyanate  (cytosol)
   Genes: g.3647.peg.1509

20. Serine acetyltransferase (EC 2.3.1.30)
   Acetyl-CoA + L-serine → O-Acetyl-L-serine + CoA  (cytosol)
   Genes: 903814.3.peg.2383

21. L-Serine Ammonia-Lyase Ec:4.3.1.17
   L-serine → Ammonium + pyruvate  (cytosol)
   Genes: g.3647.peg.166 and (g.3647.peg.2736 or g.3647.peg.48)

Subsystem: Methionine and cysteine metabolism